Alanine, aspartate and glutamate metabolism in an organism or community that the file does not name
Subsystem of MIT1002-GEM (C-CoMP-STC/GEM-mit1002), a genome-scale metabolic model of an organism or community that the file does not name. It holds 24 reactions and 32 genes.
The model file names no subsystems; reactions are grouped by the subsystem or pathway that their identifiers have in BiGG, VMH, KEGG or MetaCyc, so a group may be only a fragment of its pathway.

1. N-Acetyl-L-aspartate amidohydrolase (rxn00345_c0), EC 3.5.1.15
   H2O + N-Acetyl-L-aspartate <-> Acetate + L-Aspartate  (cytosol)
   Genes: aspA [WP_049586069.1]

2. L-Aspartic acid:oxygen oxidoreductase (deaminating) (rxn00262_c0), EC 1.4.3.16, 1.4.3.2
   H2O + O2 + L-Aspartate -> NH3 + H2O2 + Oxaloacetate  (cytosol)
   Genes: nadB [WP_014976996.1]

3. L-Aspartate:2-oxoglutarate aminotransferase (rxn00260_c0), EC 2.6.1.1
   2-Oxoglutarate + L-Aspartate <-> L-Glutamate + Oxaloacetate  (cytosol)
   Genes: alaA [WP_049587271.1]

4. L-Alanine:2-oxoglutarate aminotransferase (rxn00191_c0), EC 2.6.1.2
   2-Oxoglutarate + L-Alanine <-> Pyruvate + L-Glutamate  (cytosol)
   Genes: alaA [WP_049587271.1]

5. L-Alanine:glyoxylate aminotransferase (rxn00272_c0), EC 2.6.1.44
   L-Alanine + Glyoxalate <-> Pyruvate + Glycine  (cytosol)
   Genes: pucG [WP_049588842.1] or G_WP_049586277.1 [WP_049586277.1] or argD [WP_049588781.1]

6. L-Alanine:NAD+ oxidoreductase (deaminating) (rxn00278_c0), EC 1.4.1.1
   H2O + NAD + L-Alanine <-> NADH + NH3 + Pyruvate + H+  (cytosol)
   Genes: ald [WP_049588668.1]

7. L-glutamine:D-fructose-6-phosphate isomerase (deaminating) (rxn00555_c0), EC 2.6.1.16
   L-Glutamine + D-fructose-6-phosphate <-> L-Glutamate + D-Glucosamine phosphate  (cytosol)
   Genes: glmS [WP_014951234.1]

8. L-Glutamate:NAD+ oxidoreductase (deaminating) (rxn00182_c0), EC 1.4.1.2, 1.4.1.4, 1.4.1.3
   H2O + NAD + L-Glutamate <-> NADH + NH3 + 2-Oxoglutarate + H+  (cytosol)
   Genes: gdh2 [WP_049586292.1] or gdhA [WP_049587790.1]

9. L-Glutamate:NADP+ oxidoreductase (deaminating) (rxn00184_c0), EC 1.4.1.4, 1.4.1.3
   H2O + NADP + L-Glutamate <-> NADPH + NH3 + 2-Oxoglutarate + H+  (cytosol)
   Genes: gdhA [WP_049587790.1] or G_WP_049588184.1 [WP_049588184.1] or G_WP_012516877.1 [WP_012516877.1] or (preT [WP_012519580.1] and gltB [WP_014950543.1])

10. L-Glutamate:NADP+ oxidoreductase (transaminating) (rxn00085_c0), EC 1.4.1.13
   NADPH + 2-Oxoglutarate + L-Glutamine + H+ -> NADP + 2 L-Glutamate  (cytosol)
   Genes: preT [WP_012519580.1] and gltB [WP_014950543.1]

11. L-Glutamate:ammonia ligase (ADP-forming) (rxn00187_c0), EC 6.3.1.2
   ATP + NH3 + L-Glutamate -> ADP + Phosphate + L-Glutamine + H+  (cytosol)
   Genes: etaGA [WP_014980177.1]

12. L-aspartate:L-glutamine amido-ligase (AMP-forming) (rxn00416_c0), EC 6.3.5.4
   H2O + ATP + L-Aspartate + L-Glutamine -> PPi + AMP + L-Glutamate + 2 H+ + L-Asparagine  (cytosol)
   Genes: G_WP_014948790.1 [WP_014948790.1] or asnB [WP_049587207.1]

13. L-glutamate 1-carboxy-lyase (4-aminobutanoate-forming) (rxn00194_c0), EC 4.1.1.15
   L-Glutamate + H+ -> CO2 + GABA  (cytosol)
   Genes: panP [WP_014977595.1]

14. 4-Aminobutanoate:2-oxoglutarate aminotransferase (rxn01204_c0), EC 2.6.1.19
   2-Oxoglutarate + GABA <-> L-Glutamate + 4-Oxobutanoate  (cytosol)
   Genes: argD [WP_049588781.1]

15. (S)-1-pyrroline-5-carboxylate:NADP+ oxidoreductase (rxn00504_c0), EC 1.5.1.12
   2 H2O + NADP + 1-Pyrroline-5-carboxylate <-> NADPH + L-Glutamate + H+  (cytosol)
   Genes: slaB [WP_049585722.1] and putA [WP_049587341.1]

16. Succinate-semialdehyde:NAD+ oxidoreductase (rxn00508_c0), EC 1.2.1.24, 1.2.1.16
   H2O + NAD + 4-Oxobutanoate -> NADH + Succinate + 2 H+  (cytosol)
   Genes: betB [WP_014950281.1] or G_WP_049588355.1 [WP_049588355.1]

17. 4-Oxobutanoate:NADP+ oxidoreductase (rxn00509_c0), EC 1.2.1.16
   4-Oxobutanoate + NADP + H2O <-> Succinate + NADPH + 2 H+  (cytosol)
   Genes: betB [WP_014950281.1] or sad [WP_049585438.1]

18. L-Asparagine amidohydrolase (rxn00342_c0), EC 3.5.1.1, 3.5.1.38
   H2O + L-Asparagine -> NH3 + L-Aspartate  (cytosol)
   Genes: ansA [WP_014976407.1] or tp2 [WP_049586533.1]

19. L-Citrulline:L-aspartate ligase (AMP-forming) (rxn01434_c0), EC 6.3.4.5
   ATP + L-Aspartate + Citrulline -> PPi + AMP + 2 H+ + L-Argininosuccinate  (cytosol)
   Genes: G_WP_049588329.1 [WP_049588329.1]

20. 2-(Nomega-L-arginino)succinate arginine-lyase (fumarate-forming) (rxn00802_c0), EC 4.3.2.1
   L-Argininosuccinate <-> L-Arginine + Fumarate  (cytosol)
   Genes: argH [WP_014948049.1]

21. L-Aspartate ammonia-lyase (rxn00347_c0), EC 4.3.1.1, 3.5.1.38
   L-Aspartate <-> NH3 + Fumarate  (cytosol)
   Genes: aspA [WP_049588132.1]

22. aspartate racemase (rxn00348_c0), EC 5.1.1.13
   L-Aspartate <-> D-Aspartate  (cytosol)
   Genes: racX [WP_080760048.1]

23. L-Glutamine amidohydrolase (rxn00189_c0), EC 3.5.1.2, 6.3.5.5, 3.5.1.38, 6.3.5.4
   H2O + L-Glutamine -> NH3 + L-Glutamate  (cytosol)
   Genes: (carB [WP_049586789.1] and carA [WP_014948979.1]) or glsB [WP_049588023.1] or (preT [WP_012519580.1] and gltB [WP_014950543.1])

24. Carbon-dioxide:ammonia ligase (ADP-forming,carbamate-phosphorylating) (rxn00113_c0), EC 6.3.4.16
   H2O + 2 ATP + CO2 + NH3 -> 2 ADP + Phosphate + 3 H+ + Carbamoylphosphate  (cytosol)
   Genes: cp26 [WP_049585953.1]